1-Acyl-sn-glycero-3-phosphoglycerol (N-C18:1) metabolism (SMP0693047)

Organism: Parabacteroides sp. D13
Category: Metabolite Pathway / Metabolic
Propagated by homology from SMP0653510

Summary:
The metabolism of 1-Acyl-sn-glycero-3-phosphoethanolamine compounds represents a tightly coordinated sequence of biosynthetic and degradative processes that connect lipid metabolism with central carbon pathways such as glycolysis. The pathway typically begins with the formation of glycerol 3-phosphate, generated through the NADPH-dependent reduction of dihydroxyacetone phosphate (DHAP) by glycerol-3-phosphate dehydrogenase, linking the lipid pathway to glycolytic intermediates. This glycerol 3-phosphate then serves as a foundational scaffold for phospholipid biosynthesis. In the first acylation step, glycerol-3-phosphate acyltransferase transfers an acyl group from a corresponding acyl-CoA (such as lauroyl-, myristoyl-, or palmitoyl-CoA) to the sn-1 position, producing a lysophosphatidic acid (LysoPA) species. A second acyl chain, typically unsaturated, is added at the sn-2 position by 1-acylglycerol-3-phosphate O-acyltransferase, forming a fully acylated phosphatidic acid (PA). This PA is then activated by CDP-diglyceride synthetase using cytidine triphosphate (CTP) to yield CDP-diacylglycerol (CDP-DG), a key intermediate in the biosynthesis of phospholipids. Through the action of phosphatidylserine synthase, L-serine is incorporated to form phosphatidylserine (PS), which is subsequently decarboxylated by phosphatidylserine decarboxylase to produce phosphatidylethanolamine (PE). This PE can then undergo N-acylation of its ethanolamine headgroup, catalyzed by phospholipase A1, which transfers an additional acyl group (often saturated) from an acyl-CoA to form 1-Acyl-sn-glycero-3-phosphoethanolamine (N-acyl-PE). At this point, the N-acyl-PE molecule may function as a membrane-associated signaling or structural lipid. However, it can also be routed back into central metabolism. Glycerophosphoryl diester phosphodiesterase hydrolyzes the compound to yield 1-acyl-sn-glycerol 3-phosphate, ethanolamine, and a proton. The liberated ethanolamine is further catabolized by ethanolamine ammonia-lyase, which converts it into acetaldehyde and ammonia. Acetaldehyde is then oxidized by acetaldehyde dehydrogenase in the presence of NAD⁺ and Coenzyme A to form acetyl-CoA, a core metabolic intermediate that feeds directly into the TCA cycle or glycolysis via the acetyl-CoA.